Sulfur metabolism in Yersinia kristensenii ATCC 33638
Subsystem of AGORA 1.03 Yersinia kristensenii ATCC 33638, a genome-scale metabolic model of Yersinia kristensenii ATCC 33638. It holds 11 reactions and 20 genes.

reaction | equation | compartment | EC | gene rule | PMID
Adenosine phosphosulfate reductase (Menaquinol) | Menaquinol 8 + Phosphoadenosine phosphosulfate -> 2 H+ + Menaquinone 8 + adenosine 3,5-bismonophosphate(4-) + Sulfite | cytosol | - | 527012.3.peg.653 | -
Thiosulfate Sulfurtransferase | hydrogen cyanide + thiosulfate(2-) <-> H+ + Sulfite + thiocyanate | cytosol | - | g.2094.peg.3495 | -
Thiosulfate thiol sulfurtransferase | 2 Reduced glutathione + thiosulfate(2-) <-> Oxidized glutathione + Hydrogen sulfide + Sulfite | cytosol | - | g.2094.peg.2617 | -
Dimethyl sulfoxide reductase (2-demethylmenaquinone) | 2-Demethylmenaquinol 8 [cytosol] + Dimethyl sulfoxide [extracellular space] -> 2-Demethylmenaquinone 8 [cytosol] + Dimethyl sulfide [extracellular space] + H2O [extracellular space] | several | - | (527012.3.peg.3255 and 527012.3.peg.3256 and 527012.3.peg.3257 and 527012.3.peg.3258 and 527012.3.peg.3259) or (527012.3.peg.737 and 527012.3.peg.738 and 527012.3.peg.739 and 527012.3.peg.740) | -
Dimethyl sulfoxide reductase (Menaquinol) | Dimethyl sulfoxide [extracellular space] + Menaquinol 8 [cytosol] -> Dimethyl sulfide [extracellular space] + H2O [extracellular space] + Menaquinone 8 [cytosol] | several | - | (527012.3.peg.3255 and 527012.3.peg.3256 and 527012.3.peg.3257 and 527012.3.peg.3258 and 527012.3.peg.3259) or (527012.3.peg.737 and 527012.3.peg.738 and 527012.3.peg.739 and 527012.3.peg.740) | -
Sulfate adenyltransferase | ATP + GTP + H2O + sulfate -> 5-adenylyl sulfate(2-) + GDP + phosphate + Diphosphate | cytosol | 2.7.7.4 | 527012.3.peg.656 or 527012.3.peg.657 | -
Taurine dioxygenase | 2-Oxoglutarate + O2 + Taurine -> Aminoacetaldehyde + CO2 + H+ + Sulfite + Succinate | cytosol | 1.14.11.17 | g.2094.peg.2860 | -
Tetrathionate reductase (2-demethylmenaquinone) | 2-Demethylmenaquinol 8 [cytosol] + Tetrathionate [extracellular space] -> 2-Demethylmenaquinone 8 [cytosol] + 2 H+ [cytosol] + 2 thiosulfate(2-) [extracellular space] | several | - | 527012.3.peg.1201 and 527012.3.peg.1202 and 527012.3.peg.1203 | -
Tetrathionate reductase (Menaquinol) | Menaquinol 8 [cytosol] + Tetrathionate [extracellular space] -> 2 H+ [cytosol] + Menaquinone 8 [cytosol] + 2 thiosulfate(2-) [extracellular space] | several | - | 527012.3.peg.1201 and 527012.3.peg.1202 and 527012.3.peg.1203 | -
AMP,sulfite:thioredoxin-disulfide oxidoreductase(adenosine-5-phosphosulfate-forming) | H2O + Phosphoadenosine phosphosulfate + Reduced thioredoxin -> AMP + 2 H+ + phosphate + Sulfite + Oxidized thioredoxin | cytosol | - | g.2094.peg.4203 | -
Thioredoxin reductase (EC 1.8.1.9) | H+ + NADPH + Oxidized thioredoxin <-> NADP+ + Reduced thioredoxin | cytosol | - | g.2094.peg.1851 | -